A KEGG organism pathway
Organism: Pestalotiopsis fici (Eukaryotes > Fungi > Ascomycetes > Sordariomycetes) (part 11 of 11)
Genes are placed on KEGG's reference pathway by orthology. The organism may not use every step.

Further reactions:
5,6-Dihydroxyindole <=> Indole-5,6-quinone. 2 5,6-Dihydroxyindole + Oxygen <=> 2 Indole-5,6-quinone + 2 H2O (R04884, EC 1.14.18.1). Catalysed by tyrosinase: PFICI_00306, PFICI_00735, PFICI_00910, PFICI_01304, PFICI_01382, PFICI_01616, PFICI_01627, PFICI_01793, PFICI_02433, PFICI_02434, PFICI_02467, PFICI_02608, PFICI_03069, PFICI_03179, PFICI_03197, PFICI_03209, PFICI_03416, PFICI_03705, PFICI_03761, PFICI_03798, PFICI_04036, PFICI_04774, PFICI_05651, PFICI_05780, PFICI_06059, PFICI_06134, PFICI_06895, PFICI_07585, PFICI_08399, PFICI_09482, PFICI_09806, PFICI_09835, PFICI_10646, PFICI_10811, PFICI_11301, PFICI_11659, PFICI_11715, PFICI_12414, PFICI_12415, PFICI_12515, PFICI_12711, PFICI_13172, PFICI_14066, PFICI_14194, PFICI_14411, PFICI_14680, PFICI_14681, PFICI_14867, PFICI_14984.
Aminoacetone <=> Methylglyoxal. Aminoacetone + H2O + Oxygen <=> Methylglyoxal + Ammonia + Hydrogen peroxide (R02529, EC 1.4.3.21, 1.4.3.4). Catalysed by monoamine oxidase: PFICI_10776; primary-amine oxidase: PFICI_01492, PFICI_01727, PFICI_02249, PFICI_03360, PFICI_04018, PFICI_04076, PFICI_05874, PFICI_07671, PFICI_11143, PFICI_14866, PFICI_15236.
Phylloquinone <=> Phylloquinol. Phylloquinone + NADH + H+ <=> Phylloquinol + NAD+ (R03816, EC 1.6.5.2). Catalysed by NAD(P)H dehydrogenase (quinone): PFICI_00939.
Tryparedoxin <=> Tryparedoxin disulfide. 2'-Deoxyribonucleoside diphosphate + Tryparedoxin disulfide + H2O <=> Ribonucleoside diphosphate + Tryparedoxin (R08363, EC 1.17.4.1). Catalysed by ribonucleoside-diphosphate reductase subunit M1: PFICI_11420; ribonucleoside-diphosphate reductase subunit M2: PFICI_05343.
Protein lysine <=> Protein N6-methyl-L-lysine. Protein lysine + S-Adenosyl-L-methionine <=> Protein N6-methyl-L-lysine + S-Adenosyl-L-homocysteine (R03875, EC 2.1.1.354, 2.1.1.355, 2.1.1.359, 2.1.1.360). Catalysed by [histone H3]-lysine4 N-trimethyltransferase ASH1L: PFICI_02813; [histone H3]-lysine9 N-trimethyltransferase SUV39H: PFICI_00682; [histone H3]-lysine4 N-trimethyltransferase SETD1: PFICI_07909; [histone H3]-lysine79 N-trimethyltransferase: PFICI_08108; [histone H3]-lysine36 N-trimethyltransferase: PFICI_08148.
Protein N6-methyl-L-lysine <=> Protein N6,N6-dimethyl-L-lysine. S-Adenosyl-L-methionine + Protein N6-methyl-L-lysine <=> S-Adenosyl-L-homocysteine + Protein N6,N6-dimethyl-L-lysine (R04866, EC 2.1.1.354, 2.1.1.355, 2.1.1.359, 2.1.1.360, 2.1.1.362). Catalysed by [histone H3]-lysine4 N-trimethyltransferase ASH1L: PFICI_02813; [histone H3]-lysine9 N-trimethyltransferase SUV39H: PFICI_00682; [histone H3]-lysine4 N-trimethyltransferase SETD1: PFICI_07909; [histone H3]-lysine79 N-trimethyltransferase: PFICI_08108; [histone H4]-N-methyl-L-lysine20 N-methyltransferase: PFICI_03652; [histone H3]-lysine36 N-trimethyltransferase: PFICI_08148.
Protein N6,N6-dimethyl-L-lysine <=> Protein N6,N6,N6-trimethyl-L-lysine. S-Adenosyl-L-methionine + Protein N6,N6-dimethyl-L-lysine <=> S-Adenosyl-L-homocysteine + Protein N6,N6,N6-trimethyl-L-lysine (R04867, EC 2.1.1.354, 2.1.1.355, 2.1.1.359, 2.1.1.360). Catalysed by [histone H3]-lysine4 N-trimethyltransferase ASH1L: PFICI_02813; [histone H3]-lysine9 N-trimethyltransferase SUV39H: PFICI_00682; [histone H3]-lysine4 N-trimethyltransferase SETD1: PFICI_07909; [histone H3]-lysine79 N-trimethyltransferase: PFICI_08108; [histone H3]-lysine36 N-trimethyltransferase: PFICI_08148.
Glutaminyl-tRNA <=> L-Glutamyl-tRNA(Gln). Glutaminyl-tRNA + L-Glutamate + Orthophosphate + ADP <=> L-Glutamyl-tRNA(Gln) + L-Glutamine + ATP + H2O (R03905, EC 6.3.5.7). Catalysed by aspartyl-tRNA(Asn)/glutamyl-tRNA(Gln) amidotransferase subunit A: PFICI_03060; aspartyl-tRNA(Asn)/glutamyl-tRNA(Gln) amidotransferase subunit B: PFICI_12219.
3'-CMP <=> Cytidine. 3'-CMP + H2O <=> Cytidine + Orthophosphate (R02370, EC 3.1.3.6). Catalysed by 5'/3'-nucleotidase: PFICI_00686.
3-Hydroxyisovaleryl-CoA <=> 3-Methylcrotonyl-CoA. 3-Hydroxyisovaleryl-CoA <=> 3-Methylcrotonyl-CoA + H2O (R04137, EC 4.2.1.17). Catalysed by enoyl-CoA hydratase: PFICI_00330, PFICI_05350.
Globoside <=> alpha-D-Galactosyl-(1->4)-beta-D-galactosyl-(1->4)-beta-D-glucosyl-(1<->1)-ceramide. alpha-D-Galactosyl-(1->4)-beta-D-galactosyl-(1->4)-beta-D-glucosyl-(1<->1)-ceramide + N-Acetyl-D-galactosamine <=> Globoside + H2O (R04184, EC 3.2.1.52). Catalysed by hexosaminidase: PFICI_00041, PFICI_14023.
alpha-D-Galactosyl-(1->4)-beta-D-galactosyl-(1->4)-beta-D-glucosyl-(1<->1)-ceramide <=> Lactosylceramide. alpha-D-Galactosyl-(1->4)-beta-D-galactosyl-(1->4)-beta-D-glucosyl-(1<->1)-ceramide + H2O <=> D-Galactose + Lactosylceramide (R03618, EC 3.2.1.22). Catalysed by alpha-galactosidase: PFICI_00233, PFICI_00666, PFICI_04098, PFICI_09716, PFICI_12024, PFICI_13821, PFICI_14949, PFICI_15134.
(2S,3S)-3-Hydroxy-2-methylbutanoyl-CoA <=> 2-Methylbut-2-enoyl-CoA. (2S,3S)-3-Hydroxy-2-methylbutanoyl-CoA <=> 2-Methylbut-2-enoyl-CoA + H2O (R04204, EC 4.2.1.17). Catalysed by enoyl-CoA hydratase: PFICI_00330, PFICI_05350.
2-Methylbut-2-enoyl-CoA <=> (S)-2-Methylbutanoyl-CoA. (S)-2-Methylbutanoyl-CoA + Acceptor <=> 2-Methylbut-2-enoyl-CoA + Reduced acceptor (R03172, EC 1.3.8.5, 1.3.8.7). Catalysed by acyl-CoA dehydrogenase: PFICI_07413, PFICI_12936, PFICI_13730; short-chain 2-methylacyl-CoA dehydrogenase: PFICI_04716.
2-Aminoethylphosphonate <=> CMP-2-aminoethylphosphonate. CTP + 2-Aminoethylphosphonate <=> Diphosphate + CMP-2-aminoethylphosphonate (R04247, EC 2.7.7.14). Catalysed by ethanolamine-phosphate cytidylyltransferase: PFICI_13352.
CMP-2-aminoethylphosphonate <=> Diacylglyceryl-2-aminoethylphosphonate. CMP-2-aminoethylphosphonate + 1,2-Diacyl-sn-glycerol <=> CMP + Diacylglyceryl-2-aminoethylphosphonate (R04920, EC 2.7.8.1). Catalysed by ethanolaminephosphotransferase: PFICI_02885, PFICI_06978.
trans-3-Hydroxy-L-proline <=> 1-Pyrroline-2-carboxylate. trans-3-Hydroxy-L-proline <=> 1-Pyrroline-2-carboxylate + H2O (R04374, EC 4.2.1.77). Catalysed by trans-L-3-hydroxyproline dehydratase: PFICI_09227, PFICI_13991.
O-1-Alk-1-enyl-2-acyl-sn-glycero-3-phosphoethanolamine <=> 1-Alkenyl-2-acylglycerol. O-1-Alk-1-enyl-2-acyl-sn-glycero-3-phosphoethanolamine + CMP <=> 1-Alkenyl-2-acylglycerol + CDP-ethanolamine (R07384, EC 2.7.8.1). Catalysed by ethanolaminephosphotransferase: PFICI_02885, PFICI_06978.
O-1-Alk-1-enyl-2-acyl-sn-glycero-3-phosphoethanolamine <=> 2-Acyl-1-(1-alkenyl)-sn-glycero-3-phosphate. O-1-Alk-1-enyl-2-acyl-sn-glycero-3-phosphoethanolamine + H2O <=> 2-Acyl-1-(1-alkenyl)-sn-glycero-3-phosphate + Ethanolamine (R07385, EC 3.1.4.4). Catalysed by phospholipase D1/2: PFICI_04837, PFICI_06330, PFICI_14574.
N-Acetyl-D-galactosaminyl-(N-acetylneuraminyl)-D-galactosyl-D-glucosylceramide <=> GM3. N-Acetyl-D-galactosaminyl-(N-acetylneuraminyl)-D-galactosyl-D-glucosylceramide + H2O <=> GM3 + N-Acetyl-D-galactosamine (R04586, EC 3.2.1.52). Catalysed by hexosaminidase: PFICI_00041, PFICI_14023.
5-Hydroxyindoleacetaldehyde <=> 5-Hydroxyindoleacetate. 5-Hydroxyindoleacetaldehyde + NAD+ + H2O <=> 5-Hydroxyindoleacetate + H+ + NADH (R04903, EC 1.2.1.3). Catalysed by aldehyde dehydrogenase (NAD+): PFICI_01008, PFICI_01711, PFICI_01726, PFICI_02200, PFICI_02278, PFICI_03403, PFICI_04020, PFICI_05301, PFICI_12735, PFICI_13731, PFICI_15174.
5-Hydroxykynurenamine <=> 4,6-Dihydroxyquinoline. 5-Hydroxykynurenamine + H2O + Oxygen <=> 4,6-Dihydroxyquinoline + Ammonia + Hydrogen peroxide + H2O (R04908, EC 1.4.3.4). Catalysed by monoamine oxidase: PFICI_10776.
5-Hydroxykynurenamine <=> 5-Hydroxykynurenine. 5-Hydroxykynurenamine + CO2 <=> 5-Hydroxykynurenine (R04909, EC 4.1.1.28). Catalysed by aromatic-L-amino-acid/L-tryptophan decarboxylase: PFICI_12923.
Se-Methyl-L-selenocysteine <=> Methaneselenol. Se-Methyl-L-selenocysteine + H2O <=> Pyruvate + Ammonia + Methaneselenol (R09366, EC 4.4.1.1). Catalysed by cystathionine gamma-lyase: PFICI_01172.
L-Selenocysteine <=> L-Selenocystathionine. O-Phosphorylhomoserine + L-Selenocysteine <=> L-Selenocystathionine + Orthophosphate (R04944, EC 2.5.1.48). Catalysed by cystathionine gamma-synthase: PFICI_01107, PFICI_03498.
L-Selenocystathionine <=> Selenohomocysteine. L-Selenocystathionine + H2O <=> Selenohomocysteine + Ammonia + Pyruvate (R04941, EC 4.4.1.13). Catalysed by cysteine-S-conjugate beta-lyase: PFICI_05181.
Selenohomocysteine <=> L-Selenomethionine. Selenohomocysteine + 5-Methyltetrahydropteroyltri-L-glutamate <=> L-Selenomethionine + Tetrahydropteroyltri-L-glutamate (R09365, EC 2.1.1.14). Catalysed by 5-methyltetrahydropteroyltriglutamate--homocysteine methyltransferase: PFICI_08552.
L-Selenomethionine <=> Methaneselenol. L-Selenomethionine + H2O <=> Methaneselenol + Ammonia + 2-Oxobutanoate (R04770, EC 4.4.1.1). Catalysed by cystathionine gamma-lyase: PFICI_01172.
L-Selenomethionine <=> Selenomethionyl-tRNA(Met). ATP + L-Selenomethionine + tRNA(Met) <=> AMP + Diphosphate + Selenomethionyl-tRNA(Met) (R04773, EC 6.1.1.10). Catalysed by methionyl-tRNA synthetase: PFICI_07235, PFICI_12066.
L-Selenocysteine <=> L-Selenocystathionine. O-Succinyl-L-homoserine + L-Selenocysteine <=> L-Selenocystathionine + Succinate (R04946, EC 2.5.1.48). Catalysed by cystathionine gamma-synthase: PFICI_01107, PFICI_03498.
D-Urobilinogen <=> Bilirubin beta-diglucuronide. Bilirubin beta-diglucuronide + 2 H2O + 3 Reduced acceptor <=> D-Urobilinogen + 2 D-Glucuronate + 3 Acceptor (R04979, EC 3.2.1.31). Catalysed by beta-glucuronidase: PFICI_13445.
GA2 <=> Lactosylceramide. GA2 + H2O <=> Lactosylceramide + N-Acetyl-D-galactosamine (R03492, EC 3.2.1.52). Catalysed by hexosaminidase: PFICI_00041, PFICI_14023.
Guanosine 3'-phosphate <=> Guanosine. Guanosine 3'-phosphate + H2O <=> Guanosine + Orthophosphate (R02148, EC 3.1.3.6). Catalysed by 5'/3'-nucleotidase: PFICI_00686.
trans-3-Chloroacrylic acid <=> trans-3-Chloroallyl aldehyde. trans-3-Chloroallyl aldehyde + H2O <=> trans-3-Chloroacrylic acid + 2 H+ (R05237, EC 1.2.1.3). Catalysed by aldehyde dehydrogenase (NAD+): PFICI_01008, PFICI_01711, PFICI_01726, PFICI_02200, PFICI_02278, PFICI_03403, PFICI_04020, PFICI_05301, PFICI_12735, PFICI_13731, PFICI_15174.
trans-3-Chloroallyl aldehyde <=> trans-3-Chloro-2-propene-1-ol. trans-3-Chloro-2-propene-1-ol + NAD+ <=> trans-3-Chloroallyl aldehyde + NADH + H+ (R05233, EC 1.1.1.1). Catalysed by S-(hydroxymethyl)glutathione dehydrogenase / alcohol dehydrogenase: PFICI_07238; alcohol dehydrogenase, propanol-preferring: PFICI_01257, PFICI_02168, PFICI_02329, PFICI_03145, PFICI_04309, PFICI_04323, PFICI_05786, PFICI_06744, PFICI_10215, PFICI_13774.
cis-3-Chloroacrylic acid <=> cis-3-Chloroallyl aldehyde. cis-3-Chloroallyl aldehyde + H2O <=> cis-3-Chloroacrylic acid + 2 H+ (R05238, EC 1.2.1.3). Catalysed by aldehyde dehydrogenase (NAD+): PFICI_01008, PFICI_01711, PFICI_01726, PFICI_02200, PFICI_02278, PFICI_03403, PFICI_04020, PFICI_05301, PFICI_12735, PFICI_13731, PFICI_15174.
cis-3-Chloroallyl aldehyde <=> cis-3-Chloro-2-propene-1-ol. cis-3-Chloro-2-propene-1-ol + NAD+ <=> cis-3-Chloroallyl aldehyde + NADH + H+ (R05234, EC 1.1.1.1). Catalysed by S-(hydroxymethyl)glutathione dehydrogenase / alcohol dehydrogenase: PFICI_07238; alcohol dehydrogenase, propanol-preferring: PFICI_01257, PFICI_02168, PFICI_02329, PFICI_03145, PFICI_04309, PFICI_04323, PFICI_05786, PFICI_06744, PFICI_10215, PFICI_13774.
Chloroacetic acid <=> Chloroacetaldehyde. Chloroacetaldehyde + NAD+ + H2O <=> Chloroacetic acid + NADH + H+ (R05286, EC 1.2.1.3). Catalysed by aldehyde dehydrogenase (NAD+): PFICI_01008, PFICI_01711, PFICI_01726, PFICI_02200, PFICI_02278, PFICI_03403, PFICI_04020, PFICI_05301, PFICI_12735, PFICI_13731, PFICI_15174.
1-Phosphatidyl-1D-myo-inositol 3,5-bisphosphate <=> 1-Phosphatidyl-1D-myo-inositol 3-phosphate. ATP + 1-Phosphatidyl-1D-myo-inositol 3-phosphate <=> ADP + 1-Phosphatidyl-1D-myo-inositol 3,5-bisphosphate (R05802, EC 2.7.1.150). Catalysed by 1-phosphatidylinositol-3-phosphate 5-kinase: PFICI_06231.
L-Allothreonine <=> Glycine. L-Allothreonine <=> Glycine + Acetaldehyde (R06171, EC 4.1.2.48). Catalysed by threonine aldolase: PFICI_01153.
D-Arabitol <=> D-Xylulose. D-Arabitol + NADP+ <=> D-Xylulose + NADPH + H+ (R07143, EC 1.1.1.287). Catalysed by D-arabinitol dehydrogenase (NADP+): PFICI_08899.
D-Arabitol <=> D-Ribulose. D-Arabitol + NADP+ <=> D-Ribulose + NADPH + H+ (R07144, EC 1.1.1.287). Catalysed by D-arabinitol dehydrogenase (NADP+): PFICI_08899.
D-Sorbitol <=> L-Sorbose. D-Sorbitol + NADP+ <=> L-Sorbose + NADPH + H+ (R07346, EC 1.1.1.289). Catalysed by sorbose reductase: PFICI_04519, PFICI_05413, PFICI_07972.
1-(1-Alkenyl)-sn-glycero-3-phosphoethanolamine <=> O-1-Alk-1-enyl-2-acyl-sn-glycero-3-phosphoethanolamine. O-1-Alk-1-enyl-2-acyl-sn-glycero-3-phosphoethanolamine + H2O <=> 1-(1-Alkenyl)-sn-glycero-3-phosphoethanolamine + Carboxylate (R07379, EC 3.1.1.4). Catalysed by TAG lipase / steryl ester hydrolase / phospholipase A2 / LPA acyltransferase: PFICI_15151; cytosolic phospholipase A2: PFICI_04969.
(R)-Lipoate <=> Lipoyl-AMP. ATP + (R)-Lipoate <=> Diphosphate + Lipoyl-AMP (R07770, EC 6.3.1.20). Catalysed by lipoate---protein ligase: PFICI_09317.
Phosphatidylinositol-3,4,5-trisphosphate <=> 1-Phosphatidyl-1D-myo-inositol 3,4-bisphosphate. Phosphatidylinositol-3,4,5-trisphosphate + H2O <=> 1-Phosphatidyl-1D-myo-inositol 3,4-bisphosphate + Orthophosphate (R09827, EC 3.1.3.36). Catalysed by inositol polyphosphate 5-phosphatase INPP5B/F: PFICI_10741; synaptojanin: PFICI_01462.
1D-chiro-Inositol <=> 1-Keto-D-chiro-inositol. 1D-chiro-Inositol + NAD+ <=> 1-Keto-D-chiro-inositol + NADH + H+ (R09951, EC 1.1.1.369). Catalysed by myo-inositol 2-dehydrogenase / D-chiro-inositol 1-dehydrogenase: PFICI_06493, PFICI_10725.
Linamarin <=> Acetone cyanohydrin. Linamarin + H2O <=> Acetone cyanohydrin + beta-D-Glucose (R10040, EC 3.2.1.21). Catalysed by beta-glucosidase: PFICI_14520; beta-glucosidase: PFICI_00082, PFICI_00752, PFICI_00779, PFICI_02681, PFICI_03070, PFICI_03341, PFICI_03389, PFICI_03859, PFICI_03909, PFICI_04990, PFICI_05308, PFICI_05977, PFICI_06367, PFICI_06434, PFICI_08199, PFICI_08867, PFICI_09134, PFICI_09155, PFICI_09245, PFICI_09762, PFICI_09798, PFICI_10182, PFICI_10536, PFICI_10980, PFICI_12677, PFICI_13098, PFICI_13861, PFICI_14249, PFICI_14292, PFICI_14326, PFICI_14492, PFICI_14512, PFICI_15207, PFICI_15295, PFICI_15300.
Nitroalkane <=> Nitrite. Nitroalkane + H2O + Oxygen <=> Aldehyde + Nitrite + Hydrogen peroxide (R10388, EC 1.7.3.1). Catalysed by nitroalkane oxidase: PFICI_01984.
Nitroalkane <=> Nitrite. Nitroalkane + H2O + Oxygen <=> Ketone + Nitrite + Hydrogen peroxide (R10389, EC 1.7.3.1). Catalysed by nitroalkane oxidase: PFICI_01984.
L-Rhamnose <=> L-Rhamnono-1,4-lactone. L-Rhamnose + NADP+ <=> L-Rhamnono-1,4-lactone + NADPH + H+ (R10788, EC 1.1.1.377, 1.1.1.378). Catalysed by L-rhamnose 1-dehydrogenase: PFICI_03100, PFICI_06510, PFICI_13970.
Very-long-chain (3R)-3-hydroxyacyl-CoA <=> Very-long-chain 3-oxoacyl-CoA. Very-long-chain (3R)-3-hydroxyacyl-CoA + NADP+ <=> Very-long-chain 3-oxoacyl-CoA + NADPH + H+ (R10826, EC 1.1.1.330). Catalysed by 17beta-estradiol 17-dehydrogenase / very-long-chain 3-oxoacyl-CoA reductase: PFICI_01699, PFICI_03175, PFICI_04826.
Very-long-chain (3R)-3-hydroxyacyl-CoA <=> Very-long-chain trans-2,3-dehydroacyl-CoA. Very-long-chain (3R)-3-hydroxyacyl-CoA <=> Very-long-chain trans-2,3-dehydroacyl-CoA + H2O (R10827, EC 4.2.1.134). Catalysed by very-long-chain (3R)-3-hydroxyacyl-CoA dehydratase: PFICI_02491, PFICI_11745.
L-Allothreonine <=> L-2-Amino-3-oxobutanoic acid. L-Allothreonine + NADP+ <=> L-2-Amino-3-oxobutanoic acid + NADPH + H+ (R10851, EC 1.1.1.381). Catalysed by 3-hydroxy acid dehydrogenase / malonic semialdehyde reductase: PFICI_04976, PFICI_05706, PFICI_07874.
1-Phosphatidyl-1D-myo-inositol 3,5-bisphosphate <=> 1-Phosphatidyl-1D-myo-inositol 5-phosphate. 1-Phosphatidyl-1D-myo-inositol 3,5-bisphosphate + H2O <=> 1-Phosphatidyl-1D-myo-inositol 5-phosphate + Orthophosphate (R10928, EC 3.1.3.95). Catalysed by myotubularin-related protein 6/7/8: PFICI_12960.
(S)-2-Aminobutanoate <=> 2-Oxobutanoate. (S)-2-Aminobutanoate + 2-Oxoglutarate <=> 2-Oxobutanoate + L-Glutamate (R10991, EC 2.6.1.42). Catalysed by branched-chain amino acid aminotransferase: PFICI_01041, PFICI_01609, PFICI_02558, PFICI_10311, PFICI_13356.
(S)-2-Aminobutanoate <=> gamma-L-Glutamyl-L-2-aminobutyrate. ATP + L-Glutamate + (S)-2-Aminobutanoate <=> ADP + Orthophosphate + gamma-L-Glutamyl-L-2-aminobutyrate (R10993, EC 6.3.2.2). Catalysed by glutamate---cysteine ligase catalytic subunit: PFICI_13401; glutamate---cysteine ligase regulatory subunit: PFICI_07222.
gamma-L-Glutamyl-L-2-aminobutyrate <=> Ophthalmate. ATP + gamma-L-Glutamyl-L-2-aminobutyrate + Glycine <=> ADP + Orthophosphate + Ophthalmate (R10994, EC 6.3.2.3). Catalysed by glutathione synthase: PFICI_11507, PFICI_13470.
L-Rhamnose <=> L-Rhamnono-1,4-lactone. L-Rhamnose + NAD+ <=> L-Rhamnono-1,4-lactone + NADH + H+ (R10995, EC 1.1.1.378). Catalysed by L-rhamnose 1-dehydrogenase: PFICI_03100, PFICI_06510, PFICI_13970.
(R)-Lipoate <=> Enzyme N6-(lipoyl)lysine. ATP + (R)-Lipoate + [Lipoyl-carrier protein]-L-lysine <=> Protein N6-(lipoyl)lysine + AMP + Diphosphate (R11143, EC 6.3.1.20). Catalysed by lipoate---protein ligase: PFICI_09317.
Isomaltose <=> D-Glucose. Isomaltose + H2O <=> alpha-D-Glucose + D-Glucose (R01718, EC 3.2.1.10). Catalysed by oligo-1,6-glucosidase: PFICI_12808.
1-Phosphatidyl-1D-myo-inositol 3,5-bisphosphate <=> 1-Phosphatidyl-1D-myo-inositol 3-phosphate. 1-Phosphatidyl-1D-myo-inositol 3,5-bisphosphate + H2O <=> 1-Phosphatidyl-1D-myo-inositol 3-phosphate + Orthophosphate (R12124, EC 3.1.3.-). Catalysed by phosphatidylinositol 3,5-bisphosphate 5-phosphatase: PFICI_05216.
Polyprenol <=> Dolichol. Dolichol + NADP+ <=> Polyprenol + NADPH + H+ (R12299, EC 1.3.1.94). Catalysed by 3-oxo-5-alpha-steroid 4-dehydrogenase 3 / polyprenol reductase: PFICI_03778.
Dolichal <=> ditrans,polycis-Polyprenal. Dolichal + NADP+ <=> ditrans,polycis-Polyprenal + NADPH + H+ (R13444, EC 1.3.1.94). Catalysed by 3-oxo-5-alpha-steroid 4-dehydrogenase 3 / polyprenol reductase: PFICI_03778.
(R)-Lipoate <=> Lipoylprotein. ATP + (R)-Lipoate + Glycine cleavage system H <=> Lipoylprotein + AMP + Diphosphate (R12433, EC 6.3.1.20). Catalysed by lipoate---protein ligase: PFICI_09317.
Dihydrolipoate <=> Dihydrolipoyl-AMP. ATP + Dihydrolipoate <=> Dihydrolipoyl-AMP + Diphosphate (R12434). Catalysed by lipoate---protein ligase: PFICI_09317.
C22972 <=> C22966 + Hexadecanoic acid. C22972 + H2O <=> C22966 + Hexadecanoic acid (R12687, EC 3.-.-.-). Catalysed by GPI inositol-deacylase: PFICI_05645.
C22966 <=> C22967. C22966 + H2O <=> C22967 + Unsaturated fatty acid (R13395, EC 3.1.1.-). Catalysed by post-GPI attachment to proteins factor 3: PFICI_01389.
Daidzin <=> Daidzein. Daidzin + H2O <=> Daidzein + beta-D-Glucose (R13051, EC 3.2.1.21). Catalysed by beta-glucosidase: PFICI_00082, PFICI_00752, PFICI_00779, PFICI_02681, PFICI_03070, PFICI_03341, PFICI_03389, PFICI_03859, PFICI_03909, PFICI_04990, PFICI_05308, PFICI_05977, PFICI_06367, PFICI_06434, PFICI_08199, PFICI_08867, PFICI_09134, PFICI_09155, PFICI_09245, PFICI_09762, PFICI_09798, PFICI_10182, PFICI_10536, PFICI_10980, PFICI_12677, PFICI_13098, PFICI_13861, PFICI_14249, PFICI_14292, PFICI_14326, PFICI_14492, PFICI_14512, PFICI_15207, PFICI_15295, PFICI_15300.
beta-D-Fructose 2,6-bisphosphate <=> D-Fructose 6-phosphate. ATP + D-Fructose 6-phosphate <=> ADP + beta-D-Fructose 2,6-bisphosphate (R13202, EC 2.7.1.105). Catalysed by 6-phosphofructo-2-kinase: PFICI_11377.
(GlcN)1 (Man)4 (EtN)1 (P)1 (protein)1 (Cer)1 (Ino-P)1 <=> (GlcN)1 (Man)5 (EtN)1 (P)1 (protein)1 (Cer)1 (Ino-P)1. GDP-D-mannose + G13356 <=> GDP + G13357 (R13393, EC 2.4.1.-). Catalysed by alpha1,3-mannosyltransferase: PFICI_00989.
Acyl-[acyl-carrier protein] + Malonyl-[acyl-carrier protein] <=> 3-Oxoacyl-[acyl-carrier protein] + CO2 + Acyl-carrier protein (R02768, EC 2.3.1.179). Catalysed by 3-oxoacyl-[acyl-carrier-protein] synthase II: PFICI_08143.

Other genes on the map:
PFICI_04898: Cytochrome b-c1 complex subunit Rieske [K00411; EC 7.1.1.8]
PFICI_01520: Cytochrome c1 [K00413]
PFICI_09048: Cytochrome b-c1 complex subunit 2 [K00415]
PFICI_14175: hypothetical protein [K00416]
PFICI_06762: Cytochrome b-c1 complex subunit 7 [K00417]
PFICI_07231: Cytochrome b-c1 complex subunit 8 [K00418]
PFICI_01853: hypothetical protein [K00419]
PFICI_05200: Acyl-CoA desaturase [K00507; EC 1.14.19.1]
PFICI_12221: Acyl-CoA desaturase [K00507; EC 1.14.19.1]
PFICI_05251: hypothetical protein [K01535; EC 7.1.2.1]
PFICI_10412: hypothetical protein [K01535; EC 7.1.2.1]
PFICI_11412: Plasma membrane ATPase [K01535; EC 7.1.2.1]
PFICI_01145: hypothetical protein [K01549]
PFICI_01323: ATP synthase subunit 4 [K02127]
PFICI_14685: ATP synthase subunit 9 [K02128]
PFICI_00849: ATP synthase subunit alpha [K02132]
PFICI_09258: ATP synthase subunit beta [K02133; EC 7.1.2.2]
PFICI_03793: ATP synthase subunit delta [K02134]
PFICI_09047: hypothetical protein [K02135]
PFICI_00890: ATP synthase subunit gamma [K02136]
PFICI_08595: ATP synthase subunit 5 [K02137]
PFICI_02214: ATP synthase subunit d [K02138]
PFICI_14555: ATP synthase subunit f [K02139]
PFICI_06902: hypothetical protein [K02140]
PFICI_00545: hypothetical protein [K02141]
PFICI_13842: hypothetical protein [K02142]
PFICI_05480: hypothetical protein [K02143]
PFICI_00595: hypothetical protein [K02144]
PFICI_09458: V-type proton ATPase catalytic subunit A [K02145; EC 7.1.2.2]
PFICI_09167: V-type proton ATPase subunit d [K02146]
PFICI_08845: V-type proton ATPase subunit B [K02147]
PFICI_01919: hypothetical protein [K02148]
PFICI_05232: V-type proton ATPase subunit D [K02149]
PFICI_10540: V-type proton ATPase subunit E [K02150]
PFICI_04649: V-type proton ATPase subunit F [K02151]
PFICI_02177: V-type proton ATPase subunit G [K02152]
PFICI_09323: V-type proton ATPase subunit a [K02154]
PFICI_03006: V-type proton ATPase [K02155]
PFICI_07134: V-type proton ATPase [K02155]
PFICI_09400: hypothetical protein [K02258]
PFICI_01128: hypothetical protein [K02260]
PFICI_09334: Cytochrome c oxidase polypeptide 5 [K02263]
PFICI_10903: Cytochrome c oxidase subunit 6 [K02264]
PFICI_12682: Cytochrome c oxidase subunit 4 [K02265]
PFICI_02896: hypothetical protein [K02266]
PFICI_08896: Cytochrome c oxidase subunit 6B [K02267]
PFICI_08820: hypothetical protein [K02272]
PFICI_14290: hypothetical protein [K02564; EC 3.5.99.6]
PFICI_10563: hypothetical protein [K03372; EC 2.3.1.-]
PFICI_05063: V-type proton ATPase 1e-64 [K03661]
PFICI_05519: hypothetical protein [K03885; EC 1.6.5.9]
PFICI_05577: External alternative NADH-ubiquinone oxidoreductase [K03885; EC 1.6.5.9]
PFICI_08632: hypothetical protein [K03885; EC 1.6.5.9]
PFICI_12636: hypothetical protein [K03885; EC 1.6.5.9]
PFICI_14554: NADH-ubiquinone oxidoreductase subunitA [K03937]
PFICI_11060: hypothetical protein [K03938]
PFICI_07547: hypothetical protein [K03939]
PFICI_13801: NADH-ubiquinone oxidoreductase subunit A [K03946]
PFICI_05733: hypothetical protein [K03949]
PFICI_07474: NADH-ubiquinone oxidoreductase subunit A [K03950]
PFICI_13769: NADH-ubiquinone oxidoreductase subunit A [K03952]
PFICI_05912: NADH-ubiquinone oxidoreductase subunit A [K03953]
PFICI_03904: Acyl carrier protein [K03955]
PFICI_11849: hypothetical protein [K03959]
PFICI_06173: NADH dehydrogenase [K03963]
PFICI_02004: hypothetical protein [K03964]
PFICI_05914: hypothetical protein [K05289]
PFICI_04718: hypothetical protein [K05290]
PFICI_13466: hypothetical protein [K05291]
PFICI_14859: hypothetical protein [K05292]
PFICI_06203: hypothetical protein [K05293]
PFICI_00433: Mannan polymerase complex subunit mnn9 [K05529; EC 2.4.1.232]
PFICI_01869: hypothetical protein [K05531; EC 2.4.1.-]
PFICI_11253: hypothetical protein [K05532; EC 2.4.1.-]
PFICI_05688: Mannan polymerase II complex ANP1 subunit [K05533; EC 2.4.1.-]
PFICI_04176: hypothetical protein [K05535; EC 2.4.1.-]
PFICI_10753: hypothetical protein [K05535; EC 2.4.1.-]
PFICI_08606: Cytochrome c [K08738]
PFICI_02105: hypothetical protein [K10256; EC 1.14.19.6, 1.14.19.22]
PFICI_03953: hypothetical protein [K11353]
PFICI_09290: Fructose-2,6-bisphosphatase [K19029; EC 2.7.1.105, 3.1.3.46]
PFICI_07731: hypothetical protein [K19030; EC 2.7.1.105, 3.1.3.46]
PFICI_01730: hypothetical protein [K19200]
PFICI_06896: hypothetical protein [K19200]
PFICI_07507: hypothetical protein [K19200]
PFICI_03206: hypothetical protein [K21830; EC 3.1.3.75]
PFICI_01030: hypothetical protein [K22337]
PFICI_05540: hypothetical protein [K22993; EC 1.14.19.6, 1.14.19.-]
PFICI_11937: hypothetical protein [K22993; EC 1.14.19.6, 1.14.19.-]
PFICI_06911: hypothetical protein [K25162]
PFICI_02729: hypothetical protein [K27881]

This pathway is Metabolic pathways - Pestalotiopsis fici.
KEGG pathway pfy01100

Modules complete in this genome:
Valine/isoleucine biosynthesis, pyruvate => valine / 2-oxobutanoate => isoleucine (M00019)
Serine biosynthesis, glycerate-3P => serine (M00020)
Shikimate pathway, phosphoenolpyruvate + erythrose-4P => chorismate (M00022)
Tryptophan biosynthesis, chorismate => tryptophan (M00023)
Phenylalanine biosynthesis, chorismate => phenylpyruvate => phenylalanine (M00024)
Tyrosine biosynthesis, chorismate => HPP => tyrosine (M00025)
GABA (gamma-Aminobutyrate) shunt (M00027)
C10-C20 isoprenoid biosynthesis, non-plant eukaryotes (M00367)
Histidine biosynthesis, PRPP => histidine (M00026)
Lysine biosynthesis, AAA pathway, 2-oxoglutarate => 2-aminoadipate => lysine (M00030)
Methionine degradation (M00035)
Ubiquinone biosynthesis, eukaryotes, 4-hydroxybenzoate + polyprenyl-PP => ubiquinone (M00128)
Adenine ribonucleotide biosynthesis, IMP => ADP,ATP (M00049)
Pyrimidine ribonucleotide biosynthesis, UMP => UDP/UTP,CDP/CTP (M00052)
Polyamine biosynthesis, arginine => ornithine => putrescine (M00134)
Formaldehyde assimilation, xylulose monophosphate pathway (M00344)
Deoxyribonucleotide biosynthesis, ADP/GDP/CDP/UDP => dATP/dGTP/dCTP/dUTP (M00053)
Methionine salvage pathway (M00034)
Leucine degradation, leucine => acetoacetate + acetyl-CoA (M00036)
beta-Oxidation, acyl-CoA synthesis (M00086)
C1-unit interconversion, eukaryotes (M00141)
Cysteine biosynthesis, homocysteine + serine => cysteine (M00338)
Tryptophan metabolism, tryptophan => kynurenine => 2-aminomuconate (M00038)
Tyrosine degradation, tyrosine => homogentisate (M00044)
NADH dehydrogenase (ubiquinone) Fe-S protein/flavoprotein complex, mitochondria (M00143)
Succinate dehydrogenase (ubiquinone) (M00148)
Citrate cycle, first carbon oxidation, oxaloacetate => 2-oxoglutarate (M00010)
Citrate cycle, second carbon oxidation, 2-oxoglutarate => oxaloacetate (M00011)
Glyoxylate cycle (M00012)
Glycolysis, core module involving three-carbon compounds (M00002)
Gluconeogenesis, oxaloacetate => fructose-6P (M00003)
Pentose phosphate pathway (Pentose phosphate cycle) (M00004)
PRPP biosynthesis, ribose-5P => PRPP (M00005)
Lysine biosynthesis, 2-oxoglutarate => 2-oxoadipate (M00433)
Pentose phosphate pathway, oxidative phase, glucose-6P => ribulose-5P (M00006)
Glycolysis (Embden-Meyerhof pathway), glucose => pyruvate (M00001)
Glutathione biosynthesis, glutamate => glutathione (M00118)
Fatty acid elongation in endoplasmic reticulum (M00415)
Pentose phosphate pathway, non-oxidative phase, fructose-6P => ribose-5P (M00007)
Citrate cycle (TCA cycle, Krebs cycle) (M00009)
Ergocalciferol biosynthesis, FPP => ergosterol/ergocalciferol (M00102)
Malonate semialdehyde pathway, propanoyl-CoA => acetyl-CoA (M00013)
Proline biosynthesis, glutamate => proline (M00015)
Methionine biosynthesis, aspartate => homoserine => methionine (M00017)
Threonine biosynthesis, aspartate => homoserine => threonine (M00018)
Biotin biosynthesis, pimeloyl-ACP/CoA => biotin (M00123)
C5 isoprenoid biosynthesis, mevalonate pathway (M00095)
Lycopene biosynthesis, geranylgeranyl-PP => lycopene (M00097)
Acylglycerol degradation (M00098)
Sphingosine biosynthesis (M00099)
Sphingosine degradation (M00100)
Assimilatory sulfate reduction, sulfate => H2S (M00176)
UDP-Glc biosynthesis, Glc => UDP-Glc (M00549)
Glycine cleavage system (M00621)
Galacturonate degradation, fungi, galacturonate => glycerol (M00630)
Galactose degradation, Leloir pathway, galactose => alpha-D-glucose-1P (M00632)
Assimilatory nitrate reduction, nitrate => ammonia (M00531)
UDP-Gal biosynthesis, Gal => UDP-Gal (M00554)
N-glycosylation by oligosaccharyltransferase (M00072)
N-glycan precursor trimming (M00073)
Isoleucine biosynthesis, threonine => 2-oxobutanoate => isoleucine (M00570)
Leucine biosynthesis, 2-oxoisovalerate => 2-oxoisocaproate (M00432)
Pectin degradation (M00081)
Fatty acid biosynthesis, initiation (M00082)
Fatty acid biosynthesis, elongation (M00083)
Pyruvate oxidation, pyruvate => acetyl-CoA (M00307)
Triacylglycerol biosynthesis (M00089)
Phosphatidylcholine (PC) biosynthesis, PE => PC (M00091)
Phosphatidylethanolamine (PE) biosynthesis, ethanolamine => PE (M00092)
Phosphatidylethanolamine (PE) biosynthesis, PA => PS => PE (M00093)
Ceramide biosynthesis (M00094)
Heme biosynthesis, animals and fungi, glycine => heme (M00868)
Arginine biosynthesis, ornithine => arginine (M00844)
Glycogen degradation, glycogen => glucose-6P (M00855)
Glycogen biosynthesis, glucose-1P => glycogen/starch (M00854)
Lipoic acid biosynthesis, eukaryotes, octanoyl-ACP => dihydrolipoyl-H (M00882)
UDP-GlcNAc biosynthesis, eukaryotes, Fru-6P => UDP-GlcNAc (M00892)
Pyrimidine deoxyribonucleotide biosynthesis, UDP => dTTP (M00938)
Proline degradation, proline => glutamate (M00970)
Proline metabolism (M00972)
NAD biosynthesis, tryptophan => quinolinate => NAD (M00912)
Pyridoxal phosphate biosynthesis, R5P + glyceraldehyde-3P + glutamine => pyridoxal-P (M00916)
Thiamine biosynthesis, pyridoxal-5P => TMP/thiamine/TPP (M00898)
Ergothioneine biosynthesis, fungi, histidine => ergothioneine (M01061)
Ferricrocin biosynthesis, ornithine => ferricrocin (M01070)
UDP-Galf biosynthesis, UDP-Glc => UDP-Galf (M01004)
GDP-Man biosynthesis, Man => GDP-Man (M01015)
GDP-Man biosynthesis, Fru-6P => GDP-Man (M01000)
Neurosporaxanthin biosynthesis, fungi, lycopene => neurosporaxanthin (M01042)

Related pathways:
Glycolysis / Gluconeogenesis; Citrate cycle (TCA cycle); Pentose phosphate pathway; Pentose and glucuronate interconversions; Fructose and mannose metabolism; Galactose metabolism; Ascorbate and aldarate metabolism; Fatty acid biosynthesis; Fatty acid elongation; Fatty acid degradation; Steroid biosynthesis; Ubiquinone and other terpenoid-quinone biosynthesis; Oxidative phosphorylation; Arginine biosynthesis; Purine metabolism; Caffeine metabolism; Pyrimidine metabolism; Alanine, aspartate and glutamate metabolism; Aflatoxin biosynthesis; Glycine, serine and threonine metabolism; Monobactam biosynthesis; Cysteine and methionine metabolism; Valine, leucine and isoleucine degradation; Valine, leucine and isoleucine biosynthesis; Lysine biosynthesis; Lysine degradation; Penicillin and cephalosporin biosynthesis; Arginine and proline metabolism; Carbapenem biosynthesis; Histidine metabolism; Tyrosine metabolism; Phenylalanine metabolism; Tryptophan metabolism; Phenylalanine, tyrosine and tryptophan biosynthesis; Staurosporine biosynthesis; beta-Alanine metabolism; Taurine and hypotaurine metabolism; Phosphonate and phosphinate metabolism; Selenocompound metabolism; Cyanoamino acid metabolism; D-Amino acid metabolism; Glutathione metabolism; Starch and sucrose metabolism; N-Glycan biosynthesis; Other glycan degradation; Various types of N-glycan biosynthesis; Other types of O-glycan biosynthesis; Mannose type O-glycan biosynthesis; Amino sugar and nucleotide sugar metabolism; Glycosaminoglycan degradation; Glycerolipid metabolism; Inositol phosphate metabolism; Glycosylphosphatidylinositol (GPI)-anchor biosynthesis; Glycerophospholipid metabolism; Ether lipid metabolism; Arachidonic acid metabolism; alpha-Linolenic acid metabolism; Sphingolipid metabolism; Glycosphingolipid biosynthesis - globo and isoglobo series; Glycosphingolipid biosynthesis - ganglio series; Pyruvate metabolism; Glyoxylate and dicarboxylate metabolism; Propanoate metabolism; Butanoate metabolism; C5-Branched dibasic acid metabolism; One carbon pool by folate; Methane metabolism; Thiamine metabolism; Riboflavin metabolism; Vitamin B6 metabolism; Nicotinate and nicotinamide metabolism; Pantothenate and CoA biosynthesis; Biotin metabolism; Lipoic acid metabolism; Folate biosynthesis; Atrazine degradation; Porphyrin metabolism; Terpenoid backbone biosynthesis; Carotenoid biosynthesis; Sesquiterpenoid and triterpenoid biosynthesis; Nitrogen metabolism; Sulfur metabolism; Biosynthesis of various plant secondary metabolites; Biosynthesis of unsaturated fatty acids
